Nucleotide interconversion in Escherichia coli 96 0109
Subsystem of AGORA2 Escherichia coli 96 0109, a genome-scale metabolic model of Escherichia coli 96 0109, version 2.01. It holds 86 reactions and 72 genes.

reaction | equation | compartment | EC | gene rule | PMID
2,3-Cyclic UMP 3-nucleotidohydrolase | 2,3-cyclic UMP(1-) + H2O => 3-UMP(2-) + H+ | cytosol | 3.1.4.16 | BE05_RS27935 | -
2,3-Cyclic CMP 3-nucleotidohydrolase | 2,3-Cyclic CMP + H2O => 3-cmp + H+ | cytosol | 3.1.4.16 | BE05_RS27935 | -
2,3-Cyclic AMP 3-nucleotidohydrolase | 2,3-Cyclic AMP + H2O => 3-AMP(2-) + H+ | cytosol | 3.1.4.16 | BE05_RS27935 | -
2,3-Cyclic GMP 3-nucleotidohydrolase | 2,3-Cyclic GMP + H2O => 3-GMP + H+ | cytosol | 3.1.4.16 | BE05_RS27935 | -
Adenylate Kinase | AMP + ATP <=> 2 ADP | cytosol | 2.7.4.3 | 1005414.3.675_17.peg | -
Adentylate Kinase (GTP) | AMP + GTP <=> ADP + GDP | cytosol | 2.7.4.10, 2.7.4.4 | 1005414.3.675_17.peg | -
Adenylate Cyclase | ATP => 3,5-cyclic AMP(1-) + Diphosphate | cytosol | 4.6.1.1 | (BE05_RS21405 or WP_000281680.1 or BE05_RS25715) or (BE05_RS21405 or WP_000281680.1 or BE05_RS25715) | -
3, 5-Cyclic-Nucleotide Phosphodiesterase | 3,5-cyclic AMP(1-) + H2O => AMP + H+ | cytosol | 3.1.4.17, 3.1.4.53 | BE05_RS21310 | -
ADPribose Diphosphatase | ADPribose + H2O => AMP + 2 H+ + alpha-D-Ribose 5-phosphate | cytosol | 3.6.1.13 | BE05_RS21320 or WP_000917117.1 | -
AMP nucleosidase | AMP + H2O => Adenine + alpha-D-Ribose 5-phosphate | cytosol | 3.2.2.4 | BE05_RS15255 or WP_001060244.1 | -
adenine deaminase | Adenine + H2O + H+ => Hypoxanthine + Ammonium | cytosol | 3.5.4.2 | BE05_RS24960 or WP_001065705.1 | -
hypoxanthine dehydrogenase | H2O + Hypoxanthine + NAD+ => H+ + NADH + Xanthine | cytosol | 1.17.1.4 | BE05_RS02530 or BE05_RS20395 or BE05_RS20400 or BE05_RS20405 | -
Purine-Nucleoside Phosphorylase (Xanthosine) | phosphate + xanthosine <=> alpha-D-Ribose 1-phosphate + Xanthine | cytosol | 2.4.2.-, 2.4.2.1 | BE05_RS28785 or WP_000224877.1 | -
Purine-Nucleoside Phosphorylase (Adenosine) | Adenosine + phosphate <=> Adenine + alpha-D-Ribose 1-phosphate | cytosol | 2.4.2.1 | BE05_RS28785 or WP_000224877.1 | -
Ap4A hydrolase | P(1),P(4)-bis(5-adenosyl) tetraphosphate(4-) + H2O => 2 ADP + 2 H+ | cytosol | 3.6.1.41 | BE05_RS01080 | -
3, 5-Bisphosphate Nucleotidase | H2O + adenosine 3,5-bismonophosphate(4-) => AMP + phosphate | cytosol | 3.1.3.7, 3.1.3.97 | BE05_RS27940 | -
3,5-Cyclic-nucleotide 5-nucleotidohydrolase | 3,5-Cyclic nucleotide + H2O <=> Nucleoside 5-phosphate | cytosol | - | BE05_RS21310 | -
ATPcytidine 5-Phosphotransferase | ATP + Cytidine => ADP + CMP + H+ | cytosol | 2.7.1.213, 2.7.1.48 | BE05_RS15870 or WP_001295424.1 or (WP_000808389.1 or BE05_RS19960) | -
cytidine kinase (GTP) | Cytidine + GTP => CMP + GDP + H+ | cytosol | 2.7.1.213, 2.7.1.48 | BE05_RS15870 or WP_001295424.1 or (WP_000808389.1 or BE05_RS19960) | -
Cytidylate Kinase (CMP) | ATP + CMP <=> ADP + CDP | cytosol | 2.7.4.14, 2.7.4.25 | BE05_RS06315 or WP_000125016.1 | -
adenylate kinase (CTP) | AMP + CTP <=> ADP + CDP | cytosol | - | 1005414.3.675_17.peg | -
Nucleoside-Diphosphate Kinase (ATP:CDP) | ATP + CDP <=> ADP + CTP | cytosol | 2.7.4.6 | BE05_RS18500 or WP_000963837.1 | -
dCTP deaminase | CTP + H2O + H+ => Ammonium + UTP | cytosol | 3.5.4.13 | BE05_RS15865 or WP_001234777.1 | -
CTP Synthase (NH3) | ATP + Ammonium + UTP => ADP + CTP + 2 H+ + phosphate | cytosol | 6.3.4.2 | BE05_RS19840 or (WP_000207678.1 or BE05_RS22030) | -
ribonucleoside-triphosphate reductase (CTP) | CTP + Reduced thioredoxin => dCTP + H2O + Oxidized thioredoxin | cytosol | 1.17.4.2 | BE05_RS28055 | -
adenylate kinase (dCTP) | AMP + dCTP <=> ADP + dCDP | cytosol | - | 1005414.3.675_17.peg | -
Cytidylate Kinase (dCMP) | ATP + dCMP <=> ADP + dCDP | cytosol | 2.7.4.13, 2.7.4.14, 2.7.4.25 | BE05_RS06315 or WP_000125016.1 | -
Nucleoside-Diphosphate Kinase (ATP:dCDP) | ATP + dCDP <=> ADP + dCTP | cytosol | 2.7.4.6 | BE05_RS18500 or WP_000963837.1 | -
dCTP deaminase | dCTP + H2O + H+ => dUTP + Ammonium | cytosol | 3.5.4.13 | BE05_RS15865 or WP_001234777.1 | -
adenylate kinase (dUTP) | AMP + dUTP <=> ADP + dUDP | cytosol | - | 1005414.3.675_17.peg | -
Nucleoside-Diphosphate Kinase (ATP:dUDP) | ATP + dUDP <=> ADP + dUTP | cytosol | 2.7.4.6 | BE05_RS18500 or WP_000963837.1 | -
ATP:dUMP Phosphotransferase | ATP + dUMP <=> ADP + dUDP | cytosol | 3.2.1.18 | BE05_RS24575 or WP_001301691.1 or BE05_RS27290 | -
UTPcytidine 5-phosphotransferase | Cytidine + UTP => CMP + H+ + UDP | cytosol | 2.7.1.48 | BE05_RS15870 or WP_001295424.1 or (WP_000808389.1 or BE05_RS19960) | -
Nucleoside-Diphosphate Kinase (ATP:UDP) | ATP + UDP <=> ADP + UTP | cytosol | 2.7.4.6 | 1005414.3.3328_16.peg | -
ribonucleoside-triphosphate reductase (UTP) | Reduced thioredoxin + UTP => dUTP + H2O + Oxidized thioredoxin | cytosol | 1.17.4.2 | BE05_RS28055 | -
Uridine triphosphate:AMP phosphotransferase | AMP + UTP <=> ADP + UDP | cytosol | 2.7.4.10 | 1005414.3.675_17.peg | -
Ribonucleoside-Diphosphate Reductase (CDP) | CDP + Reduced thioredoxin => dCDP + H2O + Oxidized thioredoxin | cytosol | 1.17.4.1 | BE05_RS16890 or (BE05_RS19275 and BE05_RS19265 and BE05_RS19270) or BE05_RS16885 | -
Deoxyguanylate Kinase (dGMP:ATP) | ATP + dGMP <=> ADP + dGDP | cytosol | 2.7.4.12, 2.7.4.13, 2.7.4.8 | (BE05_RS27290 or BE05_RS24575 or WP_001301691.1) or (BE05_RS27290 or WP_001301691.1 or BE05_RS24575) | -
adenylate kinase (dGTP) | AMP + dGTP <=> ADP + dGDP | cytosol | - | 1005414.3.675_17.peg | -
Nucleoside-Diphosphate Kinase (ATP:dGDP) | ATP + dGDP <=> ADP + dGTP | cytosol | 2.7.4.6 | BE05_RS18500 or WP_000963837.1 | -
Nucleoside triphosphate tripolyhydrolase | dGTP + H2O => Deoxyguanosine + triphosphate(5-) | cytosol | 3.1.5.1 | WP_000057080.1 | -
adenylate kinase (Inorganic triphosphate) | AMP + triphosphate(5-) <=> ADP + Diphosphate | cytosol | 2.7.4.3 | BE05_RS03640 or WP_001220233.1 | -
Deoxyuridine Kinase (ATP:Deoxyuridine) | ATP + Deoxyuridine => ADP + dUMP + H+ | cytosol | 2.7.1.145, 2.7.1.21 | (BE05_RS10185 or WP_000068079.1) or WP_001173673.1 | -
Thymidylate Synthase | dUMP + 5,10-Methylenetetrahydrofolate => 7,8-Dihydrofolate + dTMP | cytosol | 2.1.1.45 | 1005414.3.3646_20.peg | -
DTMP Kinase | ATP + dTMP => ADP + dTDP | cytosol | 2.7.4.12, 2.7.4.13, 2.7.4.9 | BE05_RS08635 or WP_001256997.1 | -
adenylate kinase (dTTP) | AMP + dTTP <=> ADP + dTDP | cytosol | - | 1005414.3.675_17.peg | -
Nucleoside-Diphosphate Kinase (ATP:dTDP) | ATP + dTDP <=> ADP + dTTP | cytosol | 2.7.4.6 | BE05_RS18500 or WP_000963837.1 | -
Deoxyuridine Phosphorylase | Deoxyuridine + phosphate <=> 2-Deoxy-D-ribose 1-phosphate + uracil | cytosol | 2.4.2.1, 2.4.2.2, 2.4.2.3, 2.4.2.4 | BE05_RS28785 or WP_000224877.1 | -
guanosine-5-triphosphate,3-diphosphate diphosphatase | Guanosine 3-diphosphate 5-triphosphate + H2O => H+ + phosphate + Guanosine 3,5-bis(diphosphate) | cytosol | 3.6.1.40 | WP_001295254.1 or BE05_RS25565 | -
guanosine-3,5-bis(diphosphate) 3-diphosphatase | H2O + Guanosine 3,5-bis(diphosphate) => GDP + Diphosphate | cytosol | 3.1.7.2 | BE05_RS24585 or BE05_RS19860 | -
Inosine hydrolase | H2O + Inosine => Hypoxanthine + D-ribose | cytosol | 3.2.2.8 | BE05_RS16540 or BE05_RS00960 | -
Nucleoside-Diphosphate Kinase (ATP:GDP) | ATP + GDP <=> ADP + GTP | cytosol | 2.7.4.6 | BE05_RS18500 or WP_000963837.1 | -
Nucleoside-Diphosphate Kinase (ATP:DIDP) | ATP + dIDP <=> ADP + dITP(4-) | cytosol | 2.7.4.6 | WP_000963837.1 | -
ATP:nucleoside-phosphate phosphotransferase | ATP + Nucleoside phosphate <=> ADP + Nucleoside diphosphate | cytosol | - | WP_001301691.1 or BE05_RS24575 or BE05_RS27290 | -
5-Nucleotidase (dAMP) | dAMP(2-) + H2O => 2-deoxyadenosine + phosphate | cytosol | 3.1.3.5, 3.1.3.89 | BE05_RS03670 | -
Deoxyadenosine Deaminase | 2-deoxyadenosine + H2O + H+ => Deoxyinosine + Ammonium | cytosol | 3.5.4.4 | WP_000567512.1 or BE05_RS13195 | -
5-Nucleotidase (AMP) | AMP + H2O => Adenosine + phosphate | cytosol | 3.1.3.5 | BE05_RS03670 | -
Adenosine Kinase | Adenosine + ATP => ADP + AMP + H+ | cytosol | 2.7.1.20, 2.7.1.74 | BE05_RS01350 or WP_001269520.1 | -
5-Nucleotidase (dGMP) | dGMP + H2O => Deoxyguanosine + phosphate | cytosol | 3.1.3.5, 3.1.3.89 | BE05_RS03670 | -
3, 5-Cyclic-Nucleotide Phosphodiesterase | 3,5-cyclic GMP(1-) + H2O => GMP + H+ | cytosol | 3.1.4.17, 3.1.4.35 | BE05_RS21310 | -
Guanylate Kinase (GMP:ATP) | ATP + GMP <=> ADP + GDP | cytosol | 2.7.4.8 | (BE05_RS24575 or WP_001301691.1 or BE05_RS27290) or (BE05_RS27290 or WP_001301691.1 or BE05_RS24575) | -
guanylate kinase (GMPdATP) | dATP + GMP <=> dADP + GDP | cytosol | 2.7.4.8 | BE05_RS27290 or WP_001301691.1 or BE05_RS24575 | -
adenylate kinase (dATP) | AMP + dATP <=> ADP + dADP | cytosol | - | 1005414.3.675_17.peg | -
Nucleoside-Diphosphate Kinase (ATP:dADP) | ATP + dADP <=> ADP + dATP | cytosol | 2.7.4.6 | BE05_RS18500 or WP_000963837.1 | -
ATP:AMP Phosphotransferase Ec:2.7.4.11 | ATP + dAMP(2-) <=> ADP + dADP | cytosol | 2.7.4.11 | WP_001220233.1 or BE05_RS03640 | -
GMP Reductase | GMP + 2 H+ + NADPH => IMP + NADP+ + Ammonium | cytosol | 1.7.1.7 | 1005414.3.238.peg | -
Adenylosuccinate Synthase | L-aspartate + GTP + IMP => N6-(1,2-Dicarboxyethyl)-AMP + GDP + 2 H+ + phosphate | cytosol | 6.3.4.4 | 1005414.3.5126.peg | -
IMP Dehydrogenase | H2O + IMP + NAD+ => H+ + NADH + Xanthosine 5-phosphate | cytosol | 1.1.1.205 | 1005414.3.3317_19.peg | -
GMP Synthase | ATP + L-glutamine + H2O + Xanthosine 5-phosphate => AMP + L-glutamate + GMP + 2 H+ + Diphosphate | cytosol | 6.3.5.2 | 1005414.3.3318_17.peg | -
5-Nucleotidase (GMP) | GMP + H2O => Guanosine + phosphate | cytosol | 3.1.3.5 | BE05_RS03670 | -
Guanosine ribohydrolase | Guanosine + H2O => Guanine + D-ribose | cytosol | 3.2.2.1 | BE05_RS00960 or BE05_RS16540 | -
guanosine kinase | ATP + Guanosine => ADP + GMP + H+ | cytosol | 2.7.1.73 | BE05_RS03655 | -
Guanosine Aminohydrolase | Guanosine + H2O + H+ <=> Ammonium + xanthosine | cytosol | 3.5.4.15 | BE05_RS15640 | -
Xanthosine hydrolase | H2O + xanthosine => D-ribose + Xanthine | cytosol | 3.2.2.8 | BE05_RS00960 or BE05_RS16540 | -
5-Nucleotidase (XMP) | H2O + Xanthosine 5-phosphate => phosphate + xanthosine | cytosol | 3.1.3.5 | BE05_RS03670 | -
Ribonucleoside-Diphosphate Reductase (ADP) | ADP + Reduced thioredoxin => dADP + H2O + Oxidized thioredoxin | cytosol | 1.17.4.1 | BE05_RS16890 or (BE05_RS19270 and BE05_RS19275 and BE05_RS19265) or BE05_RS16885 | -
Ribonucleoside-Diphosphate Reductase (GDP) | GDP + Reduced thioredoxin => dGDP + H2O + Oxidized thioredoxin | cytosol | 1.17.4.1 | BE05_RS16890 or (BE05_RS19270 and BE05_RS19275 and BE05_RS19265) or BE05_RS16885 | -
Ribonucleoside-Diphosphate Reductase (UDP) | Reduced thioredoxin + UDP => dUDP + H2O + Oxidized thioredoxin | cytosol | 1.17.4.1 | BE05_RS16890 or (BE05_RS19265 and BE05_RS19275 and BE05_RS19270) or BE05_RS16885 | -
ribonucleoside-triphosphate reductase (ATP) | ATP + Reduced thioredoxin => dATP + H2O + Oxidized thioredoxin | cytosol | 1.17.4.2 | BE05_RS28055 | -
ribonucleoside-triphosphate reductase (GTP) | GTP + Reduced thioredoxin => dGTP + H2O + Oxidized thioredoxin | cytosol | 1.17.4.2 | BE05_RS28055 | -
Sulfate Adenylyltransferase | ATP + H+ + sulfate => 5-adenylyl sulfate(2-) + Diphosphate | cytosol | 2.7.7.4 | 1005414.3.3558_9.peg or 1005414.3.3559_10.peg | -
Adenylyl-Sulfate Kinase | 5-adenylyl sulfate(2-) + ATP => ADP + H+ + Phosphoadenosine phosphosulfate | cytosol | 2.7.1.25 | 1005414.3.3557.peg | -
Thymidine Kinase (ATP:Thymidine) | ATP + Thymidine => ADP + dTMP + H+ | cytosol | 2.7.1.145, 2.7.1.21 | (WP_000068079.1 or BE05_RS10185) or WP_001173673.1 | -
UMP Kinase | ATP + UMP <=> ADP + UDP | cytosol | 2.7.4.14, 2.7.4.22, 2.7.4.4 | (WP_001220233.1 or BE05_RS03640) or (BE05_RS27290 or BE05_RS24575 or WP_001301691.1) | -
ITPcytidine 5-phosphotransferase | Cytidine + ITP(3-) => CMP + H+ + IDP(3-) | cytosol | 2.7.4.14 | (WP_000125016.1 or BE05_RS06315) or (BE05_RS19960 or WP_000808389.1) | -
Nucleoside-Diphosphate Kinase (ATP:IDP) | ATP + IDP(3-) <=> ADP + ITP(3-) | cytosol | 2.7.4.6 | BE05_RS18500 or WP_000963837.1 | -

Genes: BE05_RS27935, BE05_RS24960, WP_001065705.1, 1005414.3.675_17.peg, BE05_RS03640, WP_001220233.1, BE05_RS21405, WP_000281680.1, BE05_RS25715, BE05_RS01350, WP_001269520.1, BE05_RS21320, WP_000917117.1, 1005414.3.3557.peg, 1005414.3.5126.peg, BE05_RS15255, WP_001060244.1, BE05_RS01080, BE05_RS27940, BE05_RS21310, BE05_RS19840, WP_000207678.1, BE05_RS22030, BE05_RS15870, WP_001295424.1, WP_000808389.1, BE05_RS19960, WP_000125016.1, BE05_RS06315, WP_000567512.1, BE05_RS13195, BE05_RS15865, WP_001234777.1, BE05_RS27290, BE05_RS24575, WP_001301691.1, BE05_RS08635, WP_001256997.1, BE05_RS10185, WP_000068079.1, WP_001173673.1, BE05_RS28785, WP_000224877.1, 1005414.3.238.peg, 1005414.3.3318_17.peg, BE05_RS00960, BE05_RS16540, BE05_RS03655, WP_001295254.1, BE05_RS25565, BE05_RS02530, BE05_RS20395, BE05_RS20400, BE05_RS20405, 1005414.3.3317_19.peg, BE05_RS18500, WP_000963837.1, 1005414.3.3328_16.peg, BE05_RS03670, WP_000057080.1, BE05_RS24585, BE05_RS19860, BE05_RS16890, BE05_RS19270, BE05_RS19275, BE05_RS19265, BE05_RS16885, BE05_RS28055, 1005414.3.3558_9.peg, 1005414.3.3559_10.peg, 1005414.3.3646_20.peg, BE05_RS15640